Pathway: Biosynthesis of secondary metabolites - Kocuria varians (part 2 of 2)
KEGG pathway kvr01110
Organism: Kocuria varians (Prokaryotes > Bacteria > Actinomycetota > Kocuria)
Projected from a reference pathway through KEGG orthologs, so not all of it need apply to this organism.

Further reactions
  Acetaldehyde <=> Acetate. Acetaldehyde + NADP+ + H2O <=> Acetate + NADPH + H+ (R00711, EC 1.2.1.-). Catalysed by aldehyde dehydrogenase: thcA (CIB50_0001401).
  Malonyl-CoA <=> Dodecanoyl-[acyl-carrier protein]. Malonyl-CoA + Acetyl-CoA <=> Dodecanoyl-[acyl-carrier protein] (R11671). Catalysed by 3-oxoacyl-[acyl-carrier protein] reductase: fabG_1 (CIB50_0000539), fabG_3 (CIB50_0001418), CIB50_0001887, fabG1 (CIB50_0001888); [acyl-carrier-protein] S-malonyltransferase: fabD.
  L-Aspartate <=> Oxaloacetate. L-Aspartate + 2-Oxoglutarate <=> Oxaloacetate + L-Glutamate (R00355, EC 2.6.1.1). Catalysed by aspartate aminotransferase: CIB50_0000107.
  Pyruvate <=> Phosphoenolpyruvate. ATP + Pyruvate <=> ADP + Phosphoenolpyruvate (R00200, EC 2.7.1.40). Catalysed by pyruvate kinase: pyk_1 (CIB50_0000362), pyk_2 (CIB50_0001947).
  Pyruvate <=> Acetyl-CoA. Pyruvate + CoA + NAD+ <=> Acetyl-CoA + CO2 + NADH + H+ (R00209, EC 1.2.1.104). Catalysed by pyruvate dehydrogenase E1 component: aceE (CIB50_0002093); dihydrolipoyl dehydrogenase: pdhD; pyruvate dehydrogenase E2 component (dihydrolipoyllysine-residue acetyltransferase): aceF (CIB50_0001684).
  Oxaloacetate <=> Phosphoenolpyruvate. GTP + Oxaloacetate <=> GDP + Phosphoenolpyruvate + CO2 (R00431, EC 4.1.1.32). Catalysed by phosphoenolpyruvate carboxykinase (GTP): pckG (CIB50_0000371).
  Oxaloacetate <=> Phosphoenolpyruvate. ITP + Oxaloacetate <=> IDP + Phosphoenolpyruvate + CO2 (R00726, EC 4.1.1.32). Catalysed by phosphoenolpyruvate carboxykinase (GTP): pckG.
  Dopamine <=> 3,4-Dihydroxyphenylacetaldehyde. Dopamine + H2O + Oxygen <=> 3,4-Dihydroxyphenylacetaldehyde + Ammonia + Hydrogen peroxide (R04300, EC 1.4.3.21). Catalysed by primary-amine oxidase: CIB50_0001073, CIB50_0001074.
  L-Tyrosine <=> 3-(4-Hydroxyphenyl)pyruvate. L-Tyrosine + 2-Oxoglutarate <=> 3-(4-Hydroxyphenyl)pyruvate + L-Glutamate (R00734, EC 2.6.1.1, 2.6.1.9). Catalysed by aspartate aminotransferase: CIB50_0000107; histidinol-phosphate aminotransferase: pat_1, pat_2, hisC.
  Isopentenyl diphosphate + Geranyl diphosphate <=> 2-cis,6-trans-Farnesyl diphosphate. Geranyl diphosphate + Isopentenyl diphosphate <=> 2-cis,6-trans-Farnesyl diphosphate + Diphosphate (R08528, EC 2.5.1.68). Catalysed by short-chain Z-isoprenyl diphosphate synthase: CIB50_0001335.
  Dimethylallyl diphosphate <=> tRNA containing 6-isopentenyladenosine. Dimethylallyl diphosphate + tRNA adenine <=> Diphosphate + tRNA containing 6-isopentenyladenosine (R01122, EC 2.5.1.75). Catalysed by tRNA dimethylallyltransferase: miaA (CIB50_0001517).
  Dimethylallyl diphosphate <=> 1-Hydroxy-2-methyl-2-butenyl 4-diphosphate. Dimethylallyl diphosphate + 2 Oxidized ferredoxin + H2O <=> 1-Hydroxy-2-methyl-2-butenyl 4-diphosphate + 2 Reduced ferredoxin + 2 H+ (R08210, EC 1.17.7.4). Catalysed by 4-hydroxy-3-methylbut-2-en-1-yl diphosphate reductase: ispH1.
  Menaquinone <=> Menaquinol. Menaquinone + H+ + NADH <=> Menaquinol + NAD+ (R02964, EC 1.6.5.2). Catalysed by NAD(P)H dehydrogenase (quinone): qorB (CIB50_0001979).
  (2S,3S)-2,3-Dihydro-2,3-dihydroxybenzoate <=> 2,3-Dihydroxybenzoate. (2S,3S)-2,3-Dihydro-2,3-dihydroxybenzoate + NAD+ <=> 2,3-Dihydroxybenzoate + NADH + H+ (R01505, EC 1.3.1.28). Catalysed by 2,3-dihydro-2,3-dihydroxybenzoate dehydrogenase: dhbA (CIB50_0002077).
  2,3-Dihydroxybenzoate <=> Enterochelin. 6 ATP + 3 2,3-Dihydroxybenzoate + 3 L-Serine <=> Enterochelin + 6 AMP + 6 Diphosphate (R07644, EC 6.3.2.14). Catalysed by 2,3-dihydroxybenzoate---[aryl-carrier protein] ligase: dhbE (CIB50_0002071).
  Phylloquinol <=> Phylloquinone. Phylloquinone + NADH + H+ <=> Phylloquinol + NAD+ (R03816, EC 1.6.5.2). Catalysed by NAD(P)H dehydrogenase (quinone): qorB.
  L-Valine <=> 3-Methyl-2-oxobutanoic acid. L-Valine + Pyruvate <=> 3-Methyl-2-oxobutanoic acid + L-Alanine (R01215, EC 2.6.1.66). Catalysed by alanine-synthesizing transaminase: aspC (CIB50_0002449).
  2-Oxoglutarate <=> Succinyl-CoA. 2-Oxoglutarate + CoA + NAD+ <=> Succinyl-CoA + CO2 + NADH + H+ (R08549, EC 1.2.1.105). Catalysed by dihydrolipoyl dehydrogenase: pdhD; multifunctional 2-oxoglutarate metabolism enzyme: kgd (CIB50_0002230).
  L-Glutamate <=> 2-Oxoglutarate. 2 L-Glutamate + NADP+ <=> L-Glutamine + 2-Oxoglutarate + NADPH + H+ (R00114, EC 1.4.1.13). Catalysed by glutamate synthase (NADPH) large chain: gltB (CIB50_0001949); glutamate synthase (NADPH) small chain: gltD (CIB50_0001948).
  L-Glutamate <=> L-Glutamyl 5-phosphate. ATP + L-Glutamate <=> ADP + L-Glutamyl 5-phosphate (R00239, EC 2.7.2.11). Catalysed by glutamate 5-kinase: proB (CIB50_0002028).
  L-Glutamate <=> N-Acetyl-L-glutamate. Acetyl-CoA + L-Glutamate <=> CoA + N-Acetyl-L-glutamate (R00259, EC 2.3.1.1). Catalysed by amino-acid N-acetyltransferase: argA (CIB50_0001172); glutamate N-acetyltransferase / amino-acid N-acetyltransferase: argJ (CIB50_0001542).
  N-Acetyl-L-glutamate <=> N-Acetyl-L-glutamate 5-phosphate. ATP + N-Acetyl-L-glutamate <=> ADP + N-Acetyl-L-glutamate 5-phosphate (R02649, EC 2.7.2.8). Catalysed by acetylglutamate kinase: argB (CIB50_0001543).
  Uroporphyrinogen I <=> Coproporphyrinogen I. Uroporphyrinogen I <=> Coproporphyrinogen I + 4 CO2 (R04972, EC 4.1.1.37). Catalysed by uroporphyrinogen decarboxylase: hemE.
  Coproporphyrinogen III <=> Coproporphyrin III. Coproporphyrinogen III + 3 Oxygen <=> Coproporphyrin III + 3 Hydrogen peroxide (R04178, EC 1.3.3.15). Catalysed by protoporphyrinogen/coproporphyrinogen III oxidase: hemY.
  Heme <=> Heme O. Heme + H2O + trans,trans-Farnesyl diphosphate <=> Heme O + Diphosphate (R07411, EC 2.5.1.141). Catalysed by heme o synthase: ctaB (CIB50_0001908).
  Heme O <=> Heme A. Heme O + H2O + 2 Acceptor <=> Heme A + 2 Reduced acceptor (R07412, EC 1.17.99.9). Catalysed by heme a synthase: ctaA (CIB50_0001906).
  3-Phospho-D-glycerate <=> 3-Phospho-D-glyceroyl phosphate. ATP + 3-Phospho-D-glycerate <=> ADP + 3-Phospho-D-glyceroyl phosphate (R01512, EC 2.7.2.3). Catalysed by phosphoglycerate kinase: pgk (CIB50_0001917).
  3-Phospho-D-glycerate <=> 3-Phosphonooxypyruvate. 3-Phospho-D-glycerate + NAD+ <=> 3-Phosphonooxypyruvate + NADH + H+ (R01513, EC 1.1.1.95). Catalysed by D-3-phosphoglycerate dehydrogenase / 2-oxoglutarate reductase: serA (CIB50_0000984).
  L-Serine <=> Pyruvate. L-Serine <=> Pyruvate + Ammonia (R00220, EC 4.3.1.17, 4.3.1.19). Catalysed by L-serine dehydratase: sdaA (CIB50_0000638); threonine dehydratase: tdcB (CIB50_0001327).
  L-Serine <=> O-Phospho-L-serine. O-Phospho-L-serine + H2O <=> L-Serine + Orthophosphate (R00582, EC 3.1.3.3). Catalysed by phosphoserine phosphatase: serB2 (CIB50_0001883).
  O-Phospho-L-serine <=> 3-Phosphonooxypyruvate. O-Phospho-L-serine + 2-Oxoglutarate <=> 3-Phosphonooxypyruvate + L-Glutamate (R04173, EC 2.6.1.52). Catalysed by phosphoserine aminotransferase: serC (CIB50_0001267).
  L-Cystathionine <=> L-Homocysteine. L-Cystathionine + H2O <=> L-Homocysteine + Ammonia + Pyruvate (R01286, EC 4.4.1.13). Catalysed by cysteine-S-conjugate beta-lyase: mccB_1 (CIB50_0000602); cysteine-S-conjugate beta-lyase: CIB50_0001606.
  2-(2'-Methylthio)ethylmalic acid <=> 3-(2'-Methylthio)ethylmalic acid (R08620, EC 4.2.1.170). Catalysed by 3-isopropylmalate/(R)-2-methylmalate dehydratase large subunit: leuC.
  2-Oxo-5-methylthiopentanoic acid <=> Homomethionine. 2-Oxo-5-methylthiopentanoic acid + L-Amino acid <=> Homomethionine + 2-Oxo acid (R08622, EC 2.6.1.-). Catalysed by branched-chain amino acid aminotransferase: ilvE.
  L-Homocysteine <=> L-Methionine. 5-Methyltetrahydropteroyltri-L-glutamate + L-Homocysteine <=> Tetrahydropteroyltri-L-glutamate + L-Methionine (R04405, EC 2.1.1.14). Catalysed by 5-methyltetrahydropteroyltriglutamate--homocysteine methyltransferase: metE_1 (CIB50_0000463), metE_2 (CIB50_0000951).
  D-Glycerate <=> 2-Phospho-D-glycerate. D-Glycerate + ATP <=> 2-Phospho-D-glycerate + ADP (R08572, EC 2.7.1.165). Catalysed by glycerate 2-kinase: garK (CIB50_0001092).
  2-Phospho-D-glycerate <=> Phosphoenolpyruvate. 2-Phospho-D-glycerate <=> Phosphoenolpyruvate + H2O (R00658, EC 4.2.1.11). Catalysed by enolase 1/2/3: eno (CIB50_0001317).
  2-Phospho-D-glycerate <=> 3-Phospho-D-glycerate (R01518, EC 5.4.2.11). Catalysed by 2,3-bisphosphoglycerate-dependent phosphoglycerate mutase: gpmA_2 (CIB50_0001213).
  Ammonia <=> L-Glutamine. L-Glutamine + H2O <=> L-Glutamate + Ammonia (R00256, EC 3.5.1.2, 6.3.5.5). Catalysed by glutaminase: glsA1 (CIB50_0001184); carbamoyl-phosphate synthase large subunit: carB; carbamoyl-phosphate synthase small subunit: carA; phosphoribosylformylglycinamidine synthase subunit PurQ / glutaminase: purQ (CIB50_0000428).
  L-Proline <=> (S)-1-Pyrroline-5-carboxylate. L-Proline + NAD+ <=> (S)-1-Pyrroline-5-carboxylate + NADH + H+ (R01248, EC 1.5.1.2). Catalysed by pyrroline-5-carboxylate reductase: proC (CIB50_0000211).
  L-Proline <=> (S)-1-Pyrroline-5-carboxylate. L-Proline + NADP+ <=> (S)-1-Pyrroline-5-carboxylate + NADPH + H+ (R01251, EC 1.5.1.2). Catalysed by pyrroline-5-carboxylate reductase: proC.
  L-Proline <=> (S)-1-Pyrroline-5-carboxylate. L-Proline + Quinone <=> (S)-1-Pyrroline-5-carboxylate + Hydroquinone (R01253, EC 1.5.5.2). Catalysed by RHH-type transcriptional regulator, proline utilization regulon repressor / proline dehydrogenase / delta 1-pyrroline-5-carboxylate dehydrogenase: putA (CIB50_0000576).
  ATP + Glycerol <=> ADP + sn-Glycerol 3-phosphate (R00847, EC 2.7.1.30). Catalysed by glycerol kinase: glpK_2 (CIB50_0001779).
  Links sn-Glycerol 3-phosphate and Glycerol. sn-Glycerol 3-phosphate + H2O <=> Glycerol + Orthophosphate (R00841, EC 3.1.3.21). Catalysed by glycerol-1-phosphatase: CIB50_0001560.
  Phosphatidate <=> CDP-diacylglycerol. CTP + Phosphatidate <=> Diphosphate + CDP-diacylglycerol (R01799, EC 2.7.7.41). Catalysed by phosphatidate cytidylyltransferase: cdsA_1 (CIB50_0000818), cdsA_2 (CIB50_0001476).
  Phosphatidate <=> 1-Acyl-sn-glycerol 3-phosphate. Phosphatidate + CoA <=> 1-Acyl-sn-glycerol 3-phosphate + Acyl-CoA (R02241, EC 2.3.1.51). Catalysed by 1-acyl-sn-glycerol-3-phosphate acyltransferase: aas_1 (CIB50_0001231), plsC_1 (CIB50_0001622), aas_2 (CIB50_0001923).
  1,2-Diacyl-sn-glycerol <=> Phosphatidate. ATP + 1,2-Diacyl-sn-glycerol <=> ADP + Phosphatidate (R02240, EC 2.7.1.107). Catalysed by diacylglycerol kinase (ATP): dagK_1 (CIB50_0001147), dagK_2 (CIB50_0002225).
  ADP <=> ATP. ATP + NDP <=> ADP + Nucleoside triphosphate (R00331, EC 2.7.4.6). Catalysed by nucleoside-diphosphate kinase: ndkA (CIB50_0002036).
  L-Glutamate 5-semialdehyde <=> L-Glutamyl 5-phosphate. L-Glutamate 5-semialdehyde + Orthophosphate + NADP+ <=> L-Glutamyl 5-phosphate + NADPH + H+ (R03313, EC 1.2.1.41). Catalysed by glutamate-5-semialdehyde dehydrogenase: proA (CIB50_0002027).
  N-Acetyl-L-glutamate 5-semialdehyde <=> N-Acetyl-L-glutamate 5-phosphate. N-Acetyl-L-glutamate 5-semialdehyde + Orthophosphate + NADP+ <=> N-Acetyl-L-glutamate 5-phosphate + NADPH + H+ (R03443, EC 1.2.1.38). Catalysed by N-acetyl-gamma-glutamyl-phosphate reductase: argC (CIB50_0001541).
  N-Methylputrescine <=> 1-Methylpyrrolinium. N-Methylputrescine + Oxygen + H+ <=> 1-Methylpyrrolinium + Hydrogen peroxide + Ammonia (R04027, EC 1.4.3.21). Catalysed by primary-amine oxidase: CIB50_0001073, CIB50_0001074.
  sn-Glycerol 3-phosphate <=> Glycerone phosphate. sn-Glycerol 3-phosphate + NAD+ <=> Glycerone phosphate + NADH + H+ (R00842, EC 1.1.1.94). Catalysed by glycerol-3-phosphate dehydrogenase (NAD(P)+): gpsA (CIB50_0002137).
  sn-Glycerol 3-phosphate <=> Glycerone phosphate. sn-Glycerol 3-phosphate + NADP+ <=> Glycerone phosphate + NADPH + H+ (R00844, EC 1.1.1.94). Catalysed by glycerol-3-phosphate dehydrogenase (NAD(P)+): gpsA.
  sn-Glycerol 3-phosphate <=> Glycerone phosphate. sn-Glycerol 3-phosphate + FAD <=> Glycerone phosphate + FADH2 (R00848, EC 1.1.5.3). Catalysed by glycerol-3-phosphate dehydrogenase: glpD2 (CIB50_0001777).
  D-Ribulose 5-phosphate <=> D-Xylulose 5-phosphate (R01529, EC 5.1.3.1). Catalysed by ribulose-phosphate 3-epimerase: rpe (CIB50_0001966).
  2-Polyprenyl-6-methoxy-1,4-benzoquinone <=> 2-Polyprenyl-3-methyl-6-methoxy-1,4-benzoquinone. 2-Polyprenyl-6-methoxy-1,4-benzoquinone + S-Adenosyl-L-methionine <=> 2-Polyprenyl-3-methyl-6-methoxy-1,4-benzoquinone + S-Adenosyl-L-homocysteine (R08774). Catalysed by demethylmenaquinone methyltransferase / 2-methoxy-6-polyprenyl-1,4-benzoquinol methylase: menG.
  D-Fructose 6-phosphate <=> D-Fructose 1,6-bisphosphate. ATP + D-Fructose 6-phosphate <=> ADP + D-Fructose 1,6-bisphosphate (R00756, EC 2.7.1.11). Catalysed by ATP-dependent phosphofructokinase / diphosphate-dependent phosphofructokinase: pfp (CIB50_0000112).
  D-Fructose 1,6-bisphosphate <=> Glycerone phosphate + D-Glyceraldehyde 3-phosphate (R01068, EC 4.1.2.13). Catalysed by fructose-bisphosphate aldolase, class II: fba (CIB50_0000507).
  D-Glyceraldehyde 3-phosphate <=> Glycerone phosphate (R01015, EC 5.3.1.1). Catalysed by triosephosphate isomerase (TIM): tpiA (CIB50_0001916).
  D-Glyceraldehyde 3-phosphate <=> 3-Phospho-D-glyceroyl phosphate. D-Glyceraldehyde 3-phosphate + Orthophosphate + NAD+ <=> 3-Phospho-D-glyceroyl phosphate + NADH + H+ (R01061, EC 1.2.1.12). Catalysed by glyceraldehyde 3-phosphate dehydrogenase (phosphorylating): gap2 (CIB50_0001113), gapA (CIB50_0001918).
  D-Glyceraldehyde 3-phosphate + D-Fructose 6-phosphate <=> D-Erythrose 4-phosphate + D-Xylulose 5-phosphate. D-Fructose 6-phosphate + D-Glyceraldehyde 3-phosphate <=> D-Erythrose 4-phosphate + D-Xylulose 5-phosphate (R01067, EC 2.2.1.1). Catalysed by transketolase: tkt (CIB50_0001909).
  D-Glyceraldehyde 3-phosphate + Sedoheptulose 7-phosphate <=> D-Xylulose 5-phosphate + D-Ribose 5-phosphate. Sedoheptulose 7-phosphate + D-Glyceraldehyde 3-phosphate <=> D-Ribose 5-phosphate + D-Xylulose 5-phosphate (R01641, EC 2.2.1.1). Catalysed by transketolase: tkt.
  D-Ribose 5-phosphate <=> 5-Phospho-alpha-D-ribose 1-diphosphate. ATP + D-Ribose 5-phosphate <=> AMP + 5-Phospho-alpha-D-ribose 1-diphosphate (R01049, EC 2.7.6.1). Catalysed by ribose-phosphate pyrophosphokinase: prs (CIB50_0001378).
  D-Ribose 5-phosphate <=> D-Ribulose 5-phosphate (R01056, EC 5.3.1.6). Catalysed by ribose 5-phosphate isomerase B: rpiB (CIB50_0002060).
  D-Glyceraldehyde 3-phosphate + Sedoheptulose 7-phosphate <=> D-Erythrose 4-phosphate + D-Fructose 6-phosphate. Sedoheptulose 7-phosphate + D-Glyceraldehyde 3-phosphate <=> D-Erythrose 4-phosphate + D-Fructose 6-phosphate (R08575, EC 2.2.1.2). Catalysed by transaldolase: tal (CIB50_0001910).
  D-Fructose 6-phosphate <=> D-Fructose 1,6-bisphosphate. D-Fructose 1,6-bisphosphate + H2O <=> D-Fructose 6-phosphate + Orthophosphate (R00762, EC 3.1.3.11). Catalysed by fructose-1,6-bisphosphatase II: glpX (CIB50_0001348).
  D-Fructose 6-phosphate <=> D-Fructose 1,6-bisphosphate. Diphosphate + D-Fructose 6-phosphate <=> Orthophosphate + D-Fructose 1,6-bisphosphate (R00764, EC 2.7.1.90). Catalysed by ATP-dependent phosphofructokinase / diphosphate-dependent phosphofructokinase: pfp.
  L-2-Aminoadipate <=> 2-Oxoadipate. L-2-Aminoadipate + 2-Oxoglutarate <=> 2-Oxoadipate + L-Glutamate (R01939, EC 2.6.1.39). Catalysed by 2-aminoadipate transaminase: lysN_1, lysN_2.
  2-Oxoadipate <=> Glutaryl-CoA. 2-Oxoadipate + CoA + NAD+ <=> Glutaryl-CoA + CO2 + NADH + H+ (R01933, EC 1.2.1.-). Catalysed by dihydrolipoyl dehydrogenase: pdhD.
  Glutaryl-CoA <=> Crotonoyl-CoA. Glutaryl-CoA + Electron-transferring flavoprotein <=> Crotonoyl-CoA + Reduced electron-transferring flavoprotein + CO2 (R02488, EC 1.3.8.6). Catalysed by glutaryl-CoA dehydrogenase: acdA (CIB50_0000182), bcd_1 (CIB50_0000629), mmgC_1 (CIB50_0000947), acrC (CIB50_0001443).
  Indole <=> L-Tryptophan. L-Serine + Indole <=> L-Tryptophan + H2O (R00674, EC 4.2.1.20). Catalysed by tryptophan synthase alpha chain: trpA; tryptophan synthase beta chain: trpB.
  Agmatine <=> N-Carbamoylputrescine. Agmatine + H2O <=> N-Carbamoylputrescine + Ammonia (R01416, EC 3.5.3.12). Catalysed by agmatine deiminase: CIB50_0000512.
  Propanoyl-CoA <=> (S)-Methylmalonyl-CoA. ATP + Propanoyl-CoA + HCO3- <=> ADP + Orthophosphate + (S)-Methylmalonyl-CoA (R01859, EC 6.4.1.3). Catalysed by acetyl-CoA/propionyl-CoA/long-chain acyl-CoA carboxylase, biotin carboxylase, biotin carboxyl carrier protein: accC_1, accA1; propionyl-CoA/long-chain acyl-CoA carboxylase carboxyl transferase subunit: accD5 (CIB50_0001409).
  Prephenate <=> 3-(4-Hydroxyphenyl)pyruvate. Prephenate + NAD+ <=> 3-(4-Hydroxyphenyl)pyruvate + CO2 + NADH + H+ (R01728, EC 1.3.1.12). Catalysed by prephenate dehydrogenase: tyrA_1 (CIB50_0001581).
  Isocitrate <=> Oxalosuccinate. Isocitrate + NADP+ <=> Oxalosuccinate + NADPH + H+ (R01899, EC 1.1.1.42). Catalysed by isocitrate dehydrogenase: icd (CIB50_0002356).
  Oxalosuccinate <=> 2-Oxoglutarate. Oxalosuccinate <=> 2-Oxoglutarate + CO2 (R00268, EC 1.1.1.42). Catalysed by isocitrate dehydrogenase: icd.
  (S)-Malate <=> Oxaloacetate. (S)-Malate + Quinone <=> Oxaloacetate + Hydroquinone (R00361, EC 1.1.5.4). Catalysed by malate dehydrogenase (quinone): mqo1 (CIB50_0002162).
  (S)-Malate <=> Fumarate. (S)-Malate <=> Fumarate + H2O (R01082, EC 4.2.1.2). Catalysed by fumarate hydratase, class II: fumC (CIB50_0001345).
  D-Glucose 1-phosphate <=> alpha-D-Glucose 6-phosphate (R00959, EC 5.4.2.2). Catalysed by phosphoglucomutase: pgm (CIB50_0001133).
  alpha-D-Glucose 6-phosphate <=> beta-D-Glucose 6-phosphate (R02739, EC 5.1.3.15, 5.3.1.9). Catalysed by glucose-6-phosphate 1-epimerase: yeaD (CIB50_0000293); glucose-6-phosphate isomerase: pgi (CIB50_0001911).
  beta-D-Glucose 6-phosphate <=> D-Glucono-1,5-lactone 6-phosphate. beta-D-Glucose 6-phosphate + NADP+ <=> D-Glucono-1,5-lactone 6-phosphate + NADPH + H+ (R02736, EC 1.1.1.363, 1.1.1.49). Catalysed by glucose-6-phosphate 1-dehydrogenase: zwf (CIB50_0000640), zwf2 (CIB50_0001912).
  D-Glucono-1,5-lactone 6-phosphate <=> 6-Phospho-D-gluconate. D-Glucono-1,5-lactone 6-phosphate + H2O <=> 6-Phospho-D-gluconate (R02035, EC 3.1.1.31). Catalysed by 6-phosphogluconolactonase: pgl (CIB50_0001914).
  6-Phospho-D-gluconate <=> D-Ribulose 5-phosphate. 6-Phospho-D-gluconate + NADP+ <=> D-Ribulose 5-phosphate + CO2 + NADPH + H+ (R01528, EC 1.1.1.44). Catalysed by 6-phosphogluconate dehydrogenase: gnd (CIB50_0001655).
  6-Phospho-D-gluconate <=> D-Ribulose 5-phosphate. 6-Phospho-D-gluconate + NAD+ <=> D-Ribulose 5-phosphate + CO2 + NADH + H+ (R10221, EC 1.1.1.343). Catalysed by 6-phosphogluconate dehydrogenase: gnd.
  beta-D-Glucose 6-phosphate <=> D-Glucono-1,5-lactone 6-phosphate. beta-D-Glucose 6-phosphate + NAD+ <=> D-Glucono-1,5-lactone 6-phosphate + NADH + H+ (R10907, EC 1.1.1.363). Catalysed by glucose-6-phosphate 1-dehydrogenase: zwf, zwf2.
  alpha-D-Glucose 6-phosphate <=> beta-D-Fructose 6-phosphate (R02740, EC 5.3.1.9). Catalysed by glucose-6-phosphate isomerase: pgi.
  alpha-D-Glucose 6-phosphate <=> D-Fructose 6-phosphate (R13199, EC 5.3.1.9). Catalysed by glucose-6-phosphate isomerase: pgi.
  D-Glucose 1-phosphate <=> D-Glucose 6-phosphate (R08639, EC 5.4.2.2). Catalysed by phosphoglucomutase: pgm.
  D-Gluconic acid <=> 6-Phospho-D-gluconate. ATP + D-Gluconic acid <=> ADP + 6-Phospho-D-gluconate (R01737, EC 2.7.1.12). Catalysed by gluconokinase: gntK (CIB50_0001015); gluconokinase: xylB_1 (CIB50_0000451).
  D-Glucose 6-phosphate <=> D-Fructose 6-phosphate (R00771, EC 5.3.1.9). Catalysed by glucose-6-phosphate isomerase: pgi.
  1D-myo-Inositol 3-phosphate <=> myo-Inositol. 1D-myo-Inositol 3-phosphate + H2O <=> myo-Inositol + Orthophosphate (R01187, EC 3.1.3.25). Catalysed by myo-inositol-1(or 4)-monophosphatase: suhB (CIB50_0001421).
  Starch <=> D-Glucose 1-phosphate. Starch + Orthophosphate <=> Amylose + D-Glucose 1-phosphate (R02111, EC 2.4.1.1). Catalysed by glycogen phosphorylase: glgP (CIB50_0001224); 4-alpha-glucanotransferase: malQ (CIB50_0000340).
  Starch <=> Maltose + Dextrin. Starch <=> Dextrin + Maltose (R02112, EC 3.2.1.1). Catalysed by maltose alpha-D-glucosyltransferase / alpha-amylase: treS (CIB50_0001226).
  Maltodextrin <=> Maltose. Maltodextrin + H2O <=> Maltose (R11262, EC 3.2.1.1). Catalysed by maltose alpha-D-glucosyltransferase / alpha-amylase: treS.
  L-Homoserine <=> O-Succinyl-L-homoserine. Succinyl-CoA + L-Homoserine <=> CoA + O-Succinyl-L-homoserine (R01777, EC 2.3.1.46). Catalysed by homoserine O-acetyltransferase/O-succinyltransferase: metX (CIB50_0001435).
  O-Succinyl-L-homoserine <=> Succinate + L-Cystathionine. O-Succinyl-L-homoserine + L-Cysteine <=> L-Cystathionine + Succinate (R03260, EC 2.5.1.48). Catalysed by cystathionine gamma-synthase: metB (CIB50_0000949), mccB_2 (CIB50_0001210).
  Succinate <=> Succinyl-CoA. ATP + Succinate + CoA <=> ADP + Orthophosphate + Succinyl-CoA (R00405, EC 6.2.1.5). Catalysed by succinyl-CoA synthetase alpha subunit: sucD (CIB50_0001279); succinyl-CoA synthetase beta subunit: sucC (CIB50_0001278).
  Succinate <=> Fumarate. Quinone + Succinate <=> Hydroquinone + Fumarate (R02164, EC 1.3.5.1). Catalysed by succinate dehydrogenase flavoprotein subunit: sdhA (CIB50_0001304), frdA (CIB50_0002410); succinate dehydrogenase iron-sulfur subunit: frdB_1 (CIB50_0000442), sdhB (CIB50_0001303), frdB_2 (CIB50_0002411); succinate dehydrogenase cytochrome b subunit: CIB50_0000441, sdhC_1 (CIB50_0001306), sdhC_2 (CIB50_0002409); succinate dehydrogenase membrane anchor subunit: CIB50_0001305.
  L-Threonine <=> 2-Oxobutanoate. L-Threonine <=> 2-Oxobutanoate + Ammonia (R00996, EC 4.3.1.19). Catalysed by threonine dehydratase: tdcB.
  Penicillin <=> Penicilloic acid. Penicillin + H2O <=> Penicilloic acid (R06363, EC 3.5.2.6). Catalysed by beta-lactamase class A: blaB (CIB50_0000491).
  Fe-coproporphyrin III <=> Coproporphyrin III. Fe-coproporphyrin III + 2 H+ <=> Coproporphyrin III + Fe2+ (R11329, EC 4.99.1.9). Catalysed by protoporphyrin/coproporphyrin ferrochelatase: hemH.
  Aminofructose 6-phosphate <=> Iminoerythrose 4-phosphate. Aminofructose 6-phosphate + D-Ribose 5-phosphate <=> Iminoerythrose 4-phosphate + Sedoheptulose 7-phosphate (R06590, EC 2.2.1.1). Catalysed by transketolase: tkt.
  Cadaverine <=> 5-Aminopentanal. Cadaverine + H2O + Oxygen <=> 5-Aminopentanal + Ammonia + Hydrogen peroxide (R06740, EC 1.4.3.21). Catalysed by primary-amine oxidase: CIB50_0001073, CIB50_0001074.
  AMP <=> ADP. ATP + AMP <=> 2 ADP (R00127, EC 2.7.4.3). Catalysed by adenylate kinase: adk (CIB50_0000049).
  IMP <=> 1-(5'-Phosphoribosyl)-5-formamido-4-imidazolecarboxamide. IMP + H2O <=> 1-(5'-Phosphoribosyl)-5-formamido-4-imidazolecarboxamide (R01127, EC 3.5.4.10). Catalysed by phosphoribosylaminoimidazolecarboxamide formyltransferase / IMP cyclohydrolase: purH (CIB50_0001293).
  IMP <=> Xanthosine 5'-phosphate. IMP + NAD+ + H2O <=> Xanthosine 5'-phosphate + NADH + H+ (R01130, EC 1.1.1.205). Catalysed by IMP dehydrogenase: CIB50_0000007, guaB (CIB50_0000008).
  Xanthosine 5'-phosphate <=> Xanthine. Xanthosine 5'-phosphate + Diphosphate <=> Xanthine + 5-Phospho-alpha-D-ribose 1-diphosphate (R02142, EC 2.4.2.8). Catalysed by hypoxanthine phosphoribosyltransferase: hpt (CIB50_0001157).
  Xanthosine 5'-phosphate <=> Xanthosine. Xanthosine 5'-phosphate + H2O <=> Xanthosine + Orthophosphate (R02719, EC 3.1.3.5). Catalysed by 5'/3'-nucleotidase: surE (CIB50_0000824).
  Xanthosine <=> Xanthine. Xanthosine + Orthophosphate <=> Xanthine + alpha-D-Ribose 1-phosphate (R02297, EC 2.4.2.1). Catalysed by purine-nucleoside phosphorylase: punA (CIB50_0001392); purine-nucleoside phosphorylase: deoD (CIB50_0000022).
  Sulfate <=> Adenylyl sulfate. ATP + Sulfate <=> Diphosphate + Adenylyl sulfate (R00529, EC 2.7.7.4). Catalysed by sulfate adenylyltransferase subunit 1: cysNC (CIB50_0000154); sulfate adenylyltransferase subunit 2: cysD (CIB50_0000155).
  (S)-Lactate <=> Pyruvate. (S)-Lactate + NAD+ <=> Pyruvate + NADH + H+ (R00703, EC 1.1.1.27). Catalysed by L-lactate dehydrogenase: ldh2 (CIB50_0000187).
  Ethanol <=> Acetaldehyde. Ethanol + NADP+ <=> Acetaldehyde + NADPH + H+ (R00746, EC 1.1.1.2). Catalysed by alcohol dehydrogenase (NADP+): adhc1 (CIB50_0001097).
  Ethanol <=> Acetaldehyde. Ethanol + NAD+ <=> Acetaldehyde + NADH + H+ (R00754, EC 1.1.1.1). Catalysed by alcohol dehydrogenase: adhD (CIB50_0001892); alcohol dehydrogenase, propanol-preferring: adh (CIB50_0000432).
  5-Phosphoribosylamine <=> 5-Phospho-alpha-D-ribose 1-diphosphate. 5-Phosphoribosylamine + Diphosphate + L-Glutamate <=> L-Glutamine + 5-Phospho-alpha-D-ribose 1-diphosphate + H2O (R01072, EC 2.4.2.14). Catalysed by amidophosphoribosyltransferase: purF (CIB50_0000271).
  L-Leucine <=> 4-Methyl-2-oxopentanoate. L-Leucine + 2-Oxoglutarate <=> 4-Methyl-2-oxopentanoate + L-Glutamate (R01090, EC 2.6.1.42). Catalysed by branched-chain amino acid aminotransferase: ilvE.
  Butanoyl-CoA <=> Crotonoyl-CoA. Butanoyl-CoA + FAD <=> FADH2 + Crotonoyl-CoA (R01175, EC 1.3.3.6, 1.3.8.7). Catalysed by acyl-CoA oxidase: mmgC_2; acyl-CoA dehydrogenase: ydbM_1 (CIB50_0001008).
  alpha-D-Glucose <=> beta-D-Glucose (R01602, EC 5.1.3.3). Catalysed by aldose 1-epimerase: galM (CIB50_0000943).
  beta-D-Glucose <=> beta-D-Glucose 6-phosphate. Polyphosphate + beta-D-Glucose <=> Polyphosphate + beta-D-Glucose 6-phosphate (R02187, EC 2.7.1.63). Catalysed by polyphosphate glucokinase: ppgK (CIB50_0002089).
  Apo-[acyl-carrier protein] <=> Acyl-carrier protein. CoA + Apo-[acyl-carrier protein] <=> Adenosine 3',5'-bisphosphate + Acyl-carrier protein (R01625, EC 2.7.8.7). Catalysed by holo-[acyl-carrier protein] synthase: acpS_1 (CIB50_0000032), acpS_2 (CIB50_0001006).
  alpha-D-Glucose <=> alpha-D-Glucose 6-phosphate. Polyphosphate + alpha-D-Glucose <=> Polyphosphate + alpha-D-Glucose 6-phosphate (R02189, EC 2.7.1.63). Catalysed by polyphosphate glucokinase: ppgK.
  N-Acetylornithine <=> N-Acetyl-L-glutamate 5-semialdehyde. N-Acetylornithine + 2-Oxoglutarate <=> N-Acetyl-L-glutamate 5-semialdehyde + L-Glutamate (R02283, EC 2.6.1.11). Catalysed by acetylornithine/N-succinyldiaminopimelate aminotransferase: argD (CIB50_0001544).
  Long-chain acyl-CoA <=> Long-chain alcohol. Long-chain acyl-CoA + 2 NADPH + 2 H+ <=> Long-chain alcohol + 2 NADP+ + CoA (R10104, EC 1.2.1.84). Catalysed by alcohol-forming fatty acyl-CoA reductase: CIB50_0001233.
  (R,R)-Butane-2,3-diol <=> (R)-Acetoin. (R,R)-Butane-2,3-diol + NAD+ <=> (R)-Acetoin + NADH + H+ (R02946, EC 1.1.1.4). Catalysed by (R,R)-butanediol dehydrogenase / meso-butanediol dehydrogenase / diacetyl reductase: gutB (CIB50_0000788).
  (S)-3-Hydroxybutanoyl-CoA <=> Crotonoyl-CoA. (S)-3-Hydroxybutanoyl-CoA <=> Crotonoyl-CoA + H2O (R03026, EC 4.2.1.150, 4.2.1.17). Catalysed by enoyl-CoA hydratase: echA8_2 (CIB50_0000535); short-chain-enoyl-CoA hydratase: crt_1 (CIB50_0000178), crt_2 (CIB50_0000466).
  (S)-2-Methylbutanoyl-CoA <=> 2-Methylbut-2-enoyl-CoA. (S)-2-Methylbutanoyl-CoA + Acceptor <=> 2-Methylbut-2-enoyl-CoA + Reduced acceptor (R03172, EC 1.3.8.7). Catalysed by acyl-CoA dehydrogenase: ydbM_1.
  Links (S)-2-Methylbutanoyl-CoA and CoA. (S)-2-Methylbutanoyl-CoA + Enzyme N6-(dihydrolipoyl)lysine <=> CoA + [Dihydrolipoyllysine-residue (2-methylpropanoyl)transferase] S-(2-methylbutanoyl)dihydrolipoyllysine (R03174, EC 2.3.1.168). Catalysed by 2-oxoisovalerate dehydrogenase E2 component (dihydrolipoyl transacylase): pdhC_1 (CIB50_0000353), pdhC_2 (CIB50_0000913).
  5-Phosphoribosylamine <=> 5'-Phosphoribosylglycinamide. ATP + 5-Phosphoribosylamine + Glycine <=> ADP + Orthophosphate + 5'-Phosphoribosylglycinamide (R04144, EC 6.3.4.13). Catalysed by phosphoribosylamine---glycine ligase: purD (CIB50_0000267).
  5'-Phosphoribosylglycinamide <=> 5'-Phosphoribosyl-N-formylglycinamide. 10-Formyltetrahydrofolate + 5'-Phosphoribosylglycinamide <=> Tetrahydrofolate + 5'-Phosphoribosyl-N-formylglycinamide (R04325, EC 2.1.2.2). Catalysed by phosphoribosylglycinamide formyltransferase 1: purN (CIB50_0001292).
  5'-Phosphoribosyl-N-formylglycinamide <=> 2-(Formamido)-N1-(5'-phosphoribosyl)acetamidine. ATP + 5'-Phosphoribosyl-N-formylglycinamide + L-Glutamine + H2O <=> ADP + Orthophosphate + 2-(Formamido)-N1-(5'-phosphoribosyl)acetamidine + L-Glutamate (R04463, EC 6.3.5.3). Catalysed by phosphoribosylformylglycinamidine synthase subunit PurS: purS (CIB50_0000427); phosphoribosylformylglycinamidine synthase subunit PurQ / glutaminase: purQ; phosphoribosylformylglycinamidine synthase subunit PurL: purL (CIB50_0000429).
  2-(Formamido)-N1-(5'-phosphoribosyl)acetamidine <=> Aminoimidazole ribotide. ATP + 2-(Formamido)-N1-(5'-phosphoribosyl)acetamidine <=> ADP + Orthophosphate + Aminoimidazole ribotide (R04208, EC 6.3.3.1). Catalysed by phosphoribosylformylglycinamidine cyclo-ligase: purM (CIB50_0000272).
  Aminoimidazole ribotide <=> 5-Carboxyamino-1-(5-phospho-D-ribosyl)imidazole. ATP + Aminoimidazole ribotide + HCO3- <=> ADP + Orthophosphate + 5-Carboxyamino-1-(5-phospho-D-ribosyl)imidazole (R07404, EC 6.3.4.18). Catalysed by 5-(carboxyamino)imidazole ribonucleotide synthase: purK (CIB50_0001353).
  1-(5-Phospho-D-ribosyl)-5-amino-4-imidazolecarboxylate <=> 1-(5'-Phosphoribosyl)-5-amino-4-(N-succinocarboxamide)-imidazole. ATP + 1-(5-Phospho-D-ribosyl)-5-amino-4-imidazolecarboxylate + L-Aspartate <=> ADP + Orthophosphate + 1-(5'-Phosphoribosyl)-5-amino-4-(N-succinocarboxamide)-imidazole (R04591, EC 6.3.2.6). Catalysed by phosphoribosylaminoimidazole-succinocarboxamide synthase: purC (CIB50_0000266).
  1-(5'-Phosphoribosyl)-5-amino-4-(N-succinocarboxamide)-imidazole <=> 1-(5'-Phosphoribosyl)-5-amino-4-imidazolecarboxamide. 1-(5'-Phosphoribosyl)-5-amino-4-(N-succinocarboxamide)-imidazole <=> Fumarate + 1-(5'-Phosphoribosyl)-5-amino-4-imidazolecarboxamide (R04559, EC 4.3.2.2). Catalysed by adenylosuccinate lyase: purB (CIB50_0000359).
  1-(5'-Phosphoribosyl)-5-amino-4-imidazolecarboxamide <=> 1-(5'-Phosphoribosyl)-5-formamido-4-imidazolecarboxamide. 10-Formyltetrahydrofolate + 1-(5'-Phosphoribosyl)-5-amino-4-imidazolecarboxamide <=> Tetrahydrofolate + 1-(5'-Phosphoribosyl)-5-formamido-4-imidazolecarboxamide (R04560, EC 2.1.2.3). Catalysed by phosphoribosylaminoimidazolecarboxamide formyltransferase / IMP cyclohydrolase: purH.
  (2S,3S)-3-Hydroxy-2-methylbutanoyl-CoA <=> 2-Methylbut-2-enoyl-CoA. (2S,3S)-3-Hydroxy-2-methylbutanoyl-CoA <=> 2-Methylbut-2-enoyl-CoA + H2O (R04204, EC 4.2.1.17). Catalysed by enoyl-CoA hydratase: echA8_2.
  2-Octaprenyl-6-methoxy-1,4-benzoquinone <=> 2-Octaprenyl-3-methyl-6-methoxy-1,4-benzoquinone. 2-Octaprenyl-6-methoxy-1,4-benzoquinone + S-Adenosyl-L-methionine <=> 2-Octaprenyl-3-methyl-6-methoxy-1,4-benzoquinone + S-Adenosyl-L-homocysteine (R04990). Catalysed by demethylmenaquinone methyltransferase / 2-methoxy-6-polyprenyl-1,4-benzoquinol methylase: menG.
  meso-2,3-Butanediol <=> (S)-Acetoin. meso-2,3-Butanediol + NAD+ <=> (S)-Acetoin + NADH + H+ (R10504, EC 1.1.1.-). Catalysed by (R,R)-butanediol dehydrogenase / meso-butanediol dehydrogenase / diacetyl reductase: gutB.
  Very-long-chain acyl-CoA <=> Very-long-chain alpha-carboxyacyl-CoA. ATP + Very-long-chain acyl-CoA + HCO3- <=> ADP + Orthophosphate + Very-long-chain alpha-carboxyacyl-CoA (R13256, EC 6.4.1.-). Catalysed by acetyl-CoA/propionyl-CoA/long-chain acyl-CoA carboxylase, biotin carboxylase, biotin carboxyl carrier protein: accC_1, accA1; propionyl-CoA/long-chain acyl-CoA carboxylase carboxyl transferase subunit: accD5.
  UDP-glucose <=> D-Glucose 1-phosphate. UTP + D-Glucose 1-phosphate <=> Diphosphate + UDP-glucose (R00289, EC 2.7.7.9). Catalysed by UTP--glucose-1-phosphate uridylyltransferase: gtaB (CIB50_0002470).
  D-Fructose <=> D-Fructose 6-phosphate. ATP + D-Fructose <=> ADP + D-Fructose 6-phosphate (R00760, EC 2.7.1.4). Catalysed by fructokinase: scrK (CIB50_0001114).
  Sucrose <=> D-Fructose. Sucrose + H2O <=> D-Fructose + D-Glucose (R00801, EC 3.2.1.20). Catalysed by alpha-glucosidase: malL (CIB50_0000545).
  UDP-glucose <=> alpha,alpha'-Trehalose 6-phosphate. UDP-glucose + alpha-D-Glucose 6-phosphate <=> UDP + alpha,alpha'-Trehalose 6-phosphate (R02737, EC 2.4.1.15). Catalysed by trehalose 6-phosphate synthase: otsA (CIB50_0001237).
  alpha,alpha'-Trehalose 6-phosphate <=> alpha,alpha-Trehalose. alpha,alpha'-Trehalose 6-phosphate + H2O <=> alpha,alpha-Trehalose + Orthophosphate (R02778, EC 3.1.3.12). Catalysed by trehalose 6-phosphate phosphatase: otsB (CIB50_0001236).
  (S)-3-Methyl-2-oxopentanoic acid + Enzyme N6-(lipoyl)lysine <=> [Dihydrolipoyllysine-residue (2-methylpropanoyl)transferase] S-(2-methylbutanoyl)dihydrolipoyllysine + CO2 (R04225, EC 1.2.4.4). Catalysed by 2-oxoisovalerate dehydrogenase E1 component subunit alpha: bkdA_1 (CIB50_0000355), bkdA_2 (CIB50_0000915); 2-oxoisovalerate dehydrogenase E1 component subunit beta: bkdB_1 (CIB50_0000354), bkdB_2 (CIB50_0000914).
  Prephytoene diphosphate <=> all-trans-Phytoene + Diphosphate (R07270, EC 2.5.1.32). Catalysed by 15-cis-phytoene synthase: crtB.
  Enzyme N6-(dihydrolipoyl)lysine + NAD+ <=> Enzyme N6-(lipoyl)lysine + NADH + H+ (R07618, EC 1.8.1.4). Catalysed by dihydrolipoyl dehydrogenase: pdhD.

Other genes on the map
  pvdA (CIB50_0002070): L-ornithine N(5)-monooxygenase [K10531; EC 1.14.13.195, 1.14.13.196]

Modules complete in this genome
  Valine/isoleucine biosynthesis, pyruvate => valine / 2-oxobutanoate => isoleucine (M00019)
  Cysteine biosynthesis, serine => cysteine (M00021)
  C10-C20 isoprenoid biosynthesis, bacteria (M00364)
  C10-C20 isoprenoid biosynthesis, archaea (M00365)
  Histidine biosynthesis, PRPP => histidine (M00026)
  Glyoxylate cycle (M00012)
  Threonine biosynthesis, aspartate => homoserine => threonine (M00018)
  Leucine biosynthesis, 2-oxoisovalerate => 2-oxoisocaproate (M00432)
  Siroheme biosynthesis, glutamyl-tRNA => siroheme (M00846)
  dTDP-L-Rha biosynthesis, Glc-1P => dTDP-L-Rha (M00793)

Related pathways
  Glycolysis / Gluconeogenesis; Citrate cycle (TCA cycle); Pentose phosphate pathway; Ubiquinone and other terpenoid-quinone biosynthesis; Arginine biosynthesis; Purine metabolism; Alanine, aspartate and glutamate metabolism; Glycine, serine and threonine metabolism; Monobactam biosynthesis; Cysteine and methionine metabolism; Valine, leucine and isoleucine degradation; Valine, leucine and isoleucine biosynthesis; Lysine biosynthesis; Carbapenem biosynthesis; Histidine metabolism; Tryptophan metabolism; Phenylalanine, tyrosine and tryptophan biosynthesis; Novobiocin biosynthesis; Cyanoamino acid metabolism; Starch and sucrose metabolism; Streptomycin biosynthesis; Polyketide sugar unit biosynthesis; Acarbose and validamycin biosynthesis; Glycerophospholipid metabolism; alpha-Linolenic acid metabolism; Glyoxylate and dicarboxylate metabolism; Butanoate metabolism; Riboflavin metabolism; Pantothenate and CoA biosynthesis; Porphyrin metabolism; Terpenoid backbone biosynthesis; Carotenoid biosynthesis; Biosynthesis of siderophore group nonribosomal peptides
